One subsystem of P.putidaF1_draft.xml (federatedcloud/DouglasMetabolicModels), a genome-scale metabolic model of an organism or community that the file does not name: 26 reactions.

- 3 4 Dihydroxybenzoate -> 3,4-Dihydroxybenzoate in the extra_organism. M_3_4_Dihydroxybenzoate_C7H5O4 exchange, no gene assigned.
- cis Aconitate -> Cis-Aconitate in the extra_organism. M_cis_Aconitate_C6H3O6 exchange, no gene assigned.
- L Arginine -> L-Arginine in the extra_organism. M_L_Arginine_C6H15N4O2 exchange, no gene assigned.
- ethanesulfonate -> Ethanesulfonate in the extra_organism. M_ethanesulfonate_C2H5O3S exchange, no gene assigned.
- Fe2 -> Fe2+ in the extra_organism. M_Fe2_Fe exchange, no gene assigned.
- D Fructose -> D-Fructose in the extra_organism. M_D_Fructose_C6H12O6 exchange, no gene assigned.
- D Glucose -> D-Glucose in the extra_organism. M_D_Glucose_C6H12O6 exchange, no gene assigned.
- L Glutamate -> L-Glutamate in the extra_organism. M_L_Glutamate_C5H8NO4 exchange, no gene assigned.
- L Histidine -> L-Histidine in the extra_organism. M_L_Histidine_C6H9N3O2 exchange, no gene assigned.
- L Lysine -> L-Lysine in the extra_organism. M_L_Lysine_C6H15N2O2 exchange, no gene assigned.
- methanesulfonate -> Methanesulfonate in the extra_organism. M_methanesulfonate_CH3O3S exchange, no gene assigned.
- pentanesulfonate -> Pentanesulfonate in the extra_organism. M_pentanesulfonate_C5H11O3S exchange, no gene assigned.
- L Proline -> L-Proline in the extra_organism. M_L_Proline_C5H9NO2 exchange, no gene assigned.
- Quinate -> quin_kt in the extra_organism. M_Quinate_C7H11O6 exchange, no gene assigned.
- Taurine -> Taurine C2H7NO3S in the extra_organism. M_Taurine_C2H7NO3S exchange, no gene assigned.
- L Tyrosine -> L-Tyrosine in the extra_organism. M_L_Tyrosine_C9H11NO3 exchange, no gene assigned.
Boundary reactions, extra_organism, leaves the system: Benzoate; Choline sulfate; Citrate; Glycine; Glycerol; Isocitrate; Isethionic acid; Sodium; Phenylacetic acid; Sulfate.

Subsystem: Exchange